NAD metabolism in Salmonella enterica subsp enterica serovar Enteritidis str CDC 2010K 1444
Subsystem of AGORA2 Salmonella enterica subsp enterica serovar Enteritidis str CDC 2010K 1444, a genome-scale metabolic model of Salmonella enterica subsp enterica serovar Enteritidis str CDC 2010K 1444, version 2.01. It holds 18 reactions and 17 genes.

reaction | equation | compartment | EC | gene rule | PMID
L-aspartate oxidase | L-aspartate + H2O + O2 -> Hydrogen peroxide + Ammonium + Oxaloacetate | cytosol | 1.4.3.16 | SEEE1444_RS33230 | -
L-aspartate oxidase | L-aspartate + Fumarate -> H+ + Iminoaspartate + Succinate | cytosol | 1.4.3.16 | - | -
quinolinate synthase | Dihydroxyacetone phosphate + Iminoaspartate -> 2 H2O + phosphate + quinolinate(2-) | cytosol | 4.1.99.- | 886716.3.1740.peg | -
Nicotinate-Nucleotide Diphosphorylase (Carboxylating) | 2 H+ + 5-Phospho-alpha-D-ribose 1-diphosphate + quinolinate(2-) -> CO2 + Nicotinate D-ribonucleotide + Diphosphate | cytosol | 2.4.2.19 | 886716.3.709.peg | -
Nicotinate-Nucleotide Adenylyltransferase | ATP + H+ + Nicotinate D-ribonucleotide -> Deamino-NAD+ + Diphosphate | cytosol | 2.7.7.1, 2.7.7.18 | 886716.3.1506.peg | -
NAD synthase (nh3) | ATP + Deamino-NAD+ + Ammonium -> AMP + H+ + NAD+ + Diphosphate | cytosol | 6.3.1.5, 6.3.5.1 | 886716.3.2433.peg | -
Nicotinate-nucleotide dimethylbenzimidazole phosphoribosyltransferase | 5,6-Dimethylbenzimidazole + Nicotinate D-ribonucleotide -> N1-(5-Phospho-alpha-D-ribosyl)-5,6-dimethylbenzimidazole + H+ + Nicotinate | cytosol | 2.4.2.21 | SEEE1444_RS36740 | -
NAPRTase | H+ + Nicotinate + 5-Phospho-alpha-D-ribose 1-diphosphate -> Nicotinate D-ribonucleotide + Diphosphate | cytosol | 2.4.2.11 | SEEE1444_RS40680 | -
Nicotinate D-Ribonucleotide Phosphohydrolase | H2O + Nicotinate D-ribonucleotide -> Nicotinate D-ribonucleoside + phosphate | cytosol | 3.1.3.-, 3.1.3.5 | SEEE1444_RS42835 or SEEE1444_RS26490 | -
nucleotide phosphatase | H+ + Nicotinate + alpha-D-Ribose 1-phosphate <-> Nicotinate D-ribonucleoside + phosphate | cytosol | 2.4.2.1 | SEEE1444_RS42545 | -
L-aspartate oxidase | L-aspartate + O2 -> Hydrogen peroxide + H+ + Iminoaspartate | cytosol | 1.4.3.16 | 886716.3.1931.peg | -
NAD Kinase | ATP + NAD+ -> ADP + H+ + NADP+ | cytosol | 2.7.1.23 | SEEE1444_RS31795 | -
NAD kinase (dTTP) | dTTP + NAD+ -> dTDP + H+ + NADP+ | cytosol | 2.7.1.23 | SEEE1444_RS31795 | -
nicotinamide-nucleotide adenylyltransferase | ATP + H+ + NMN -> NAD+ + Diphosphate | cytosol | 2.7.7.1, 2.7.7.18 | SEEE1444_RS42575 | -
NMN phosphatase | ADP + H+ + NMN -> ATP + N-Ribosylnicotinamide | cytosol | 3.1.3.2 | SEEE1444_RS42575 | -
Purine-Nucleoside Phosphorylase | phosphate + N-Ribosylnicotinamide <-> H+ + Nicotinamide + alpha-D-Ribose 1-phosphate | cytosol | 2.4.2.-, 2.4.2.1 | SEEE1444_RS42545 | -
nicotinamidase | H2O + Nicotinamide -> Nicotinate + Ammonium | cytosol | 3.5.1.19 | SEEE1444_RS35665 | -
NAD(P) transhydrogenase (B-specific) | NAD+ + NADPH <-> NADH + NADP+ | cytosol | 1.6.1.1 | SEEE1444_RS26605 or SEEE1444_RS34775 or SEEE1444_RS34770 | -

Genes: SEEE1444_RS33230, 886716.3.1931.peg, SEEE1444_RS31795, 886716.3.2433.peg, SEEE1444_RS40680, SEEE1444_RS42575, SEEE1444_RS35665, 886716.3.1506.peg, SEEE1444_RS36740, 886716.3.709.peg, SEEE1444_RS42545, SEEE1444_RS42835, SEEE1444_RS26490, 886716.3.1740.peg, SEEE1444_RS26605, SEEE1444_RS34775, SEEE1444_RS34770